A KEGG organism pathway
Organism: Pseudomonas sp. NyZ201 (Prokaryotes > Bacteria > other Gammaproteobacteria > Pseudomonas)
Genes are placed on KEGG's reference pathway by orthology. The organism may not use every step.
Only part of this genome's gene assignments is listed here.

Reactions
Phosphatidylserine => Phosphatidylethanolamine. Phosphatidylserine <=> Phosphatidylethanolamine + CO2 (R02055, EC 4.1.1.65). Catalysed by phosphatidylserine decarboxylase: asd (ACPFMA_26175).
sn-Glycero-3-phosphocholine => sn-Glycerol 3-phosphate + Choline. sn-Glycero-3-phosphocholine + H2O <=> Choline + sn-Glycerol 3-phosphate (R01030, EC 3.1.4.46). Catalysed by glycerophosphoryl diester phosphodiesterase: ACPFMA_05895.
sn-Glycerol 3-phosphate <=> Glycerone phosphate. sn-Glycerol 3-phosphate + NAD+ <=> Glycerone phosphate + NADH + H+ (R00842, EC 1.1.1.94). Catalysed by glycerol-3-phosphate dehydrogenase (NAD(P)+): ACPFMA_18935.
sn-Glycerol 3-phosphate <=> Glycerone phosphate. sn-Glycerol 3-phosphate + NADP+ <=> Glycerone phosphate + NADPH + H+ (R00844, EC 1.1.1.94). Catalysed by glycerol-3-phosphate dehydrogenase (NAD(P)+): ACPFMA_18935.
sn-Glycerol 3-phosphate <=> Glycerone phosphate. sn-Glycerol 3-phosphate + FAD <=> Glycerone phosphate + FADH2 (R00848, EC 1.1.5.3). Catalysed by glycerol-3-phosphate dehydrogenase: glpD (ACPFMA_06260).
sn-Glycerol 3-phosphate => 1-Acyl-sn-glycerol 3-phosphate. sn-Glycerol 3-phosphate + Acyl-CoA <=> 1-Acyl-sn-glycerol 3-phosphate + CoA (R00851, EC 2.3.1.15). Catalysed by glycerol-3-phosphate O-acyltransferase: plsB (ACPFMA_22750).
Ethanolamine <=> Acetaldehyde. Ethanolamine <=> Acetaldehyde + Ammonia (R00749, EC 4.3.1.7). Catalysed by ethanolamine ammonia-lyase small subunit: eutC (ACPFMA_03450).
sn-Glycero-3-phosphoethanolamine => Ethanolamine + sn-Glycerol 3-phosphate. sn-Glycero-3-phosphoethanolamine + H2O <=> Ethanolamine + sn-Glycerol 3-phosphate (R01470, EC 3.1.4.46). Catalysed by glycerophosphoryl diester phosphodiesterase: ACPFMA_05895.
CDP-diacylglycerol => Phosphatidylglycerophosphate. CDP-diacylglycerol + sn-Glycerol 3-phosphate <=> CMP + Phosphatidylglycerophosphate (R01801, EC 2.7.8.5). Catalysed by CDP-diacylglycerol---glycerol-3-phosphate 3-phosphatidyltransferase: pgsA (ACPFMA_17950).

The pathway described above: Glycerophospholipid metabolism - Pseudomonas sp. NyZ201
KEGG pathway psny00564
Class: Metabolism > Lipid metabolism

Modules complete in this genome
Phosphatidylethanolamine (PE) biosynthesis, PA => PS => PE (M00093)
